Exchange and demand reactions in Bacteroides thetaiotaomicron
Subsystem of Bacteroides_thetaiotaomicron (ChildrenGutMicrobialGEMs), a genome-scale metabolic model of Bacteroides thetaiotaomicron. It holds 75 reactions.

Boundary reactions, cyrosol, enters the system: Protein biosynthesis; DNA replication; RNA transcription.
Boundary reactions, cyrosol, both ways: glycogen(n-1); S-Adenosyl-4-methylthio-2-oxobutanoate; Biomass.
Boundary reactions, extracellular, both ways: Mg; H+; L-Rhamnose; Vitamin B12; Inosine; K+; Zn2+; Phosphate; L-Lysine; Spermidine; Dulcose; Guanosine; Butyro-betaine; XAN; Deoxyinosine; Deoxyadenosine; Na+; L-Proline; chromate; Xylose; BET; Fe2+; Cytidine; Deoxyguanosine; Cl-; Mn2+; Glucuronate; Uridine; PPi; crotonobetaine; Thymidine; Cd2+; ARSENOBETAINE; Hg2+; Sulfate; D-Galacturonate; L-Lactate; Deoxyuridine; Cbl; Uracil; Cu2+; Pb; Adenosine; Co2+; Urea; Putrescine; Vitamin B12r; L-Glutamate; GABA; Deoxycytidine; fe3; H2O; CO2; Palmitate; ocdca; LACT; L-Leucine; L-Arginine; Myristic acid; L-Tryptophan; L-Threonine; L-Isoleucine; L-Phenylalanine; L-Histidine; L-Methionine; L-Cysteine; L-Tyrosine; Ca2+.
Boundary reactions, extracellular, leaves the system: O2.